Streptomycin biosynthesis in Coriobacterium glomerans
Subsystem of 33871.0 (lanl/friendlyNets), a genome-scale metabolic model of Coriobacterium glomerans. It holds 6 reactions and 6 genes.
The model file names no subsystems; reactions are grouped by the subsystem or pathway that their identifiers have in BiGG, VMH, KEGG or MetaCyc, so a group may be only a fragment of its pathway.

reaction | equation | compartment | EC | gene rule | PMID
myo-Inositol:NAD+ 2-oxidoreductase | L-Inositol + NAD <=> 2-Inosose + NADH + H+ | cytosol | 1.1.1.18 | AEB07801.1 | -
dTTP:alpha-D-glucose-1-phosphate thymidylyltransferase | Glucose-1-phosphate + TTP => PPi + dTDPglucose | cytosol | 2.7.7.24 | AEB07224.1 | -
dTDPglucose 4,6-hydro-lyase | dTDPglucose => H2O + dTDP-4-oxo-6-deoxy-D-glucose | cytosol | 4.2.1.46 | AEB07223.1 | -
dTDP-4-dehydro-6-deoxy-D-glucose 3,5-epimerase | dTDP-4-oxo-6-deoxy-D-glucose <=> dTDP-4-oxo-L-rhamnose | cytosol | 5.1.3.13 | AEB07222.1 | -
dTDP-6-deoxy-L-mannose:NADP+ 4-oxidoreductase | dTDP-rhamnose + NADP <=> NADPH + H+ + dTDP-4-oxo-L-rhamnose | cytosol | 1.1.1.133 | AEB07222.1 | -
ATP:D-glucose 6-phosphotransferase | ATP + D-Glucose => ADP + H+ + D-glucose-6-phosphate | cytosol | 2.7.1.1, 2.7.1.2 | AEB07575.1 or AEB07799.1 | -

Genes: AEB07222.1, AEB07223.1, AEB07801.1, AEB07224.1, AEB07575.1, AEB07799.1